"Thiamine metabolism" in an organism or community that the file does not name
Subsystem of iCbes, Genome-scale metabolic model of Cladicellulosiruptor bescii (zhanglab/GEM-iCbes), a genome-scale metabolic model of an organism or community that the file does not name. It holds 8 reactions and 6 genes.

1. ATP:4-amino-5-hydroxymethyl-2-methylpyrimidine 5-phosphotransferase (R03471), EC 2.7.1.49
   ATP + 4-Amino-5-hydroxymethyl-2-methylpyrimidine <-> ADP + H+ + 4-Amino-2-methyl-5-(phosphooxymethyl)pyrimidine  (cytosol)
   Genes: Athe_0381

2. 5-amino-1-(5-phospho-D-ribosyl)imidazole formate-lyase (decarboxylating, 4-amino-2-methyl-5-phosphomethylpyrimidine-forming) (R03472), EC 4.1.99.17
   S-Adenosyl-L-methionine + Aminoimidazole ribotide <-> Formate + L-Methionine + 3 H+ + CO + 4-Amino-2-methyl-5-(phosphooxymethyl)pyrimidine + 5'-Deoxyadenosine  (cytosol)
   Genes: Athe_0373

3. ATP:4-amino-2-methyl-5-phosphomethylpyrimidine phosphotransferase (R04509), EC 2.7.4.7
   ATP + 4-Amino-2-methyl-5-(phosphooxymethyl)pyrimidine <-> ADP + 4-Amino-5-hydroxymethyl-2-methylpyrimidine diphosphate  (cytosol)
   Genes: Athe_0381

4. 2-methyl-4-amino-5-hydroxymethylpyrimidine-diphosphate:4-methyl-5-(2-phosphoethyl)-thiazole 2-methyl-4-aminopyridine-5-methenyltransferase (R03223), EC 2.5.1.3
   H+ + 4-Methyl-5-(2-phosphooxyethyl)thiazole + 4-Amino-5-hydroxymethyl-2-methylpyrimidine diphosphate <-> Diphosphate + Thiamin monophosphate  (cytosol)
   Genes: Athe_0372

5. thiamin monophosphate phosphohydrolase (R02135), EC 3.1.3.1, 3.1.3.2, 3.1.3.100
   H2O + Thiamin monophosphate <-> Orthophosphate + Thiamine  (cytosol)
   Genes: Athe_2754 or Athe_1046

6. ATP:thiamine diphosphotransferase (R00619), EC 2.7.6.2
   ATP + Thiamine <-> AMP + Thiamin diphosphate + H+  (cytosol)
   Genes: Athe_1805

7. 2-methyl-4-amino-5-hydroxymethylpyrimidine-diphosphate:2-(2-carboxy-4-methylthiazol-5-yl)ethyl phosphate 2-methyl-4-aminopyrimidine-5-methenyltransferase (R10712), EC 2.5.1.3
   2 H+ + 4-Amino-5-hydroxymethyl-2-methylpyrimidine diphosphate + 2-(2-Carboxy-4-methylthiazol-5-yl)ethyl phosphate -> CO2 + Diphosphate + Thiamin monophosphate  (cytosol)
   Genes: Athe_0372

Boundary reactions, cytosol, leaves the system: 5'-Deoxyadenosine.

Genes: Athe_1805, Athe_2754, Athe_1046, Athe_0372, Athe_0381, Athe_0373